# Viral life cycle - HIV-1 - Yersinia pestis Harbin 35 (biovar Medievalis)
KEGG pathway yph03250
Organism: Yersinia pestis Harbin 35 (biovar Medievalis) (Prokaryotes > Bacteria > Enterobacteria > Yersinia)
Projected from a reference pathway through KEGG orthologs, so not all of it need apply to this organism.
Class: Genetic Information Processing > Information processing in viruses

Genes
* ppiA (YPC_0105): peptidyl-prolyl cis-trans isomerase A rotamase A [K03767; EC 5.2.1.8]
